Murein Recycling in an organism or community that the file does not name
Subsystem of E. coli iJR904 (bioasp/meneco-pp), a genome-scale metabolic model of an organism or community that the file does not name. It holds 33 reactions.
The model file names no subsystems; reactions are grouped by the subsystem or pathway that their identifiers have in BiGG, VMH, KEGG or MetaCyc, so a group may be only a fragment of its pathway.

1. Tetrapeptide L,D-carboxypeptidase (periplasm) (4PCPpp)
   L-alanine-D-glutamate-meso-2,6-diaminoheptanedioate-D-alanine + H2O → L-alanine-D-glutamate-meso-2,6-diaminoheptanedioate + ala-D  (periplasm)

2. Tripeptide (LalaDgluMdap) transport via ABC system (periplasm) (3PEPTabcpp)
   L-alanine-D-glutamate-meso-2,6-diaminoheptanedioate [periplasm] + ATP C10H12N5O13P3 [cytosol] + H2O [cytosol] → ADP C10H12N5O10P2 [cytosol] + H+ [cytosol] + L-alanine-D-glutamate-meso-2,6-diaminoheptanedioate [cytosol] + Phosphate [cytosol]

3. L-alanyl-gamma-D-glutamyl-meso-diaminopimelate hydrolase (LADGMDH)
   L-alanine-D-glutamate-meso-2,6-diaminoheptanedioate + H2O → L-alanine-D-glutamate + Meso-2,6-Diaminoheptanedioate  (cytosol)

4. UDP-N-acetylmuramate:L-alanyl-gamma-D-glutamyl-meso-diaminopimelate ligase (UM3PL)
   L-alanine-D-glutamate-meso-2,6-diaminoheptanedioate + ATP C10H12N5O13P3 + UDP-N-acetylmuramate → ADP C10H12N5O10P2 + H+ + UDP-N-acetylmuramoyl-L-alanyl-D-gamma-glutamyl-meso-2,6-diaminopimelate + Phosphate  (cytosol)

5. Tetrapeptide (LalaDgluMdapDala) transport via ABC system (periplasm) (4PEPTabcpp)
   L-alanine-D-glutamate-meso-2,6-diaminoheptanedioate-D-alanine [periplasm] + ATP C10H12N5O13P3 [cytosol] + H2O [cytosol] → ADP C10H12N5O10P2 [cytosol] + L-alanine-D-glutamate-meso-2,6-diaminoheptanedioate-D-alanine [cytosol] + H+ [cytosol] + Phosphate [cytosol]

6. Tetrapeptide L,D-carboxypeptidase (4PCP)
   L-alanine-D-glutamate-meso-2,6-diaminoheptanedioate-D-alanine + H2O → L-alanine-D-glutamate-meso-2,6-diaminoheptanedioate + ala-D  (cytosol)

7. UDP-N-acetylmuramate:L-alanyl-gamma-D-glutamyl-meso-diaminopimelate-D-alanine ligase (UM4PL)
   L-alanine-D-glutamate-meso-2,6-diaminoheptanedioate-D-alanine + ATP C10H12N5O13P3 + UDP-N-acetylmuramate → ADP C10H12N5O10P2 + H+ + Phosphate + UDP-N-acetylmuramoyl-L-alanyl-D-gamma-glutamyl-meso-2,6-diaminopimelate-D-alanine  (cytosol)

8. UDP-N-acetylmuramoyl-L-alanyl-D-gamma-glutamyl-meso-2,6-diaminopimelate-D-alanine L,D-carboxypeptidase (UM4PCP)
   H2O + UDP-N-acetylmuramoyl-L-alanyl-D-gamma-glutamyl-meso-2,6-diaminopimelate-D-alanine → UDP-N-acetylmuramoyl-L-alanyl-D-gamma-glutamyl-meso-2,6-diaminopimelate + ala-D  (cytosol)

9. D-alanine-D-alanine dipeptidase (ALAALAD), EC 3.4.13.22
   D-Alanyl-D-alanine + H2O → 2 ala-D  (cytosol)

10. Anhydrous-N-Acetylmuramyl-tetrapeptide amidase (AM4PA)
   1,6-anhydrous-N-Acetylmuramyl-tetrapeptide + H2O → L-alanine-D-glutamate-meso-2,6-diaminoheptanedioate-D-alanine + 1,6-anhydrous-N-Acetylmuramate  (cytosol)

11. 1,6-anhydrous-N-Acetylmuramate kinase (ANHMK)
   1,6-anhydrous-N-Acetylmuramate + ATP C10H12N5O13P3 + H2O → ADP C10H12N5O10P2 + H+ + N-acetylmuramate 6-phosphate  (cytosol)

12. Anhydrous-N-Acetylmuramyl-tetrapeptide L,D-carboxypeptidase (AM4PCP)
   1,6-anhydrous-N-Acetylmuramyl-tetrapeptide + H2O → 1,6-anhydrous-N-Acetylmuramyl-tripeptide + ala-D  (cytosol)

13. L-alanyl-gamma-L-glutamate peptidase (LALGP), EC 3.4.13.18
   L-alanine-L-glutamate + H2O → glu-L + ala-L  (cytosol)

14. Murein D,D-endopeptidase (murein4px4p) (periplasm) (MDDEP1pp)
   H2O + Two disacharide linked murein units, tetrapeptide corsslinked tetrapeptide (A2pm->D-ala) (middle of chain) → Two linked disacharide tetrapeptide murein units (uncrosslinked, middle of chain)  (periplasm)

15. Murein lytic transglycosylase (murein4p4p) (periplasm) (MLTGY1pp)
   Two linked disacharide tetrapeptide murein units (uncrosslinked, middle of chain) → 2 N-Acetyl-D-glucosamine(anhydrous)N-Acetylmuramyl-tetrapeptide  (periplasm)

16. N-Acetyl-D-glucosamine(anhydrous)N-Acetylmuramyl-tetrapeptide L,D-carboxypeptidase (periplasmic) (AGM4PCPpp)
   N-Acetyl-D-glucosamine(anhydrous)N-Acetylmuramyl-tetrapeptide + H2O → N-Acetyl-D-glucosamine(anhydrous)N-Acetylmuramyl-tripeptide + ala-D  (periplasm)

17. N-Acetyl-D-glucosamine(anhydrous)N-Acetylmuramyl-tripeptide amidase (periplasm) (AGM3PApp)
   N-Acetyl-D-glucosamine(anhydrous)N-Acetylmuramyl-tripeptide + H2O → L-alanine-D-glutamate-meso-2,6-diaminoheptanedioate + N-Acetyl-D-glucosamine(anhydrous)N-Acetylmuramic acid  (periplasm)

18. GlcNAc-anhMurNAc transport in via proton symport (periplasm) (AGMt2pp)
   N-Acetyl-D-glucosamine(anhydrous)N-Acetylmuramic acid [periplasm] + H+ [periplasm] → H+ [cytosol] + N-Acetyl-D-glucosamine(anhydrous)N-Acetylmuramic acid [cytosol]

19. N-Acetyl-D-glucosamine(anhydrous)N-Acetylmuramyl beta -1,4-N-acetylglucosaminidase (AGMH)
   N-Acetyl-D-glucosamine(anhydrous)N-Acetylmuramic acid + H2O → N-Acetyl-D-glucosamine + 1,6-anhydrous-N-Acetylmuramate  (cytosol)

20. N-acetylglucosamine kinase (ACGAMK), EC 2.7.1.59
   N-Acetyl-D-glucosamine + ATP C10H12N5O13P3 → ADP C10H12N5O10P2 + H+ + N-Acetyl-D-glucosamine 6-phosphate  (cytosol)

21. GlcNAc-anhMurNAc tripeptide transport in via proton symport (periplasm) (AGM3Pt2pp)
   N-Acetyl-D-glucosamine(anhydrous)N-Acetylmuramyl-tripeptide [periplasm] + H+ [periplasm] → N-Acetyl-D-glucosamine(anhydrous)N-Acetylmuramyl-tripeptide [cytosol] + H+ [cytosol]

22. N-Acetyl-D-glucosamine(anhydrous)N-Acetylmuramyl-tripeptide amidase (AGM3PA)
   N-Acetyl-D-glucosamine(anhydrous)N-Acetylmuramyl-tripeptide + H2O → L-alanine-D-glutamate-meso-2,6-diaminoheptanedioate + N-Acetyl-D-glucosamine(anhydrous)N-Acetylmuramic acid  (cytosol)

23. N-Acetyl-D-glucosamine(anhydrous)N-Acetylmuramyl-tripeptide beta -1,4-N-acetylglucosaminidase (AGM3PH)
   N-Acetyl-D-glucosamine(anhydrous)N-Acetylmuramyl-tripeptide + H2O → 1,6-anhydrous-N-Acetylmuramyl-tripeptide + N-Acetyl-D-glucosamine  (cytosol)

24. GlcNAc-anhMurNAc tetrapeptide transport in via proton symport (periplasm) (AGM4Pt2pp)
   N-Acetyl-D-glucosamine(anhydrous)N-Acetylmuramyl-tetrapeptide [periplasm] + H+ [periplasm] → H+ [cytosol] + N-Acetyl-D-glucosamine(anhydrous)N-Acetylmuramyl-tetrapeptide [cytosol]

25. N-Acetyl-D-glucosamine(anhydrous)N-Acetylmuramyl-tetrapeptide amidase (AGM4PA)
   N-Acetyl-D-glucosamine(anhydrous)N-Acetylmuramyl-tetrapeptide + H2O → L-alanine-D-glutamate-meso-2,6-diaminoheptanedioate-D-alanine + N-Acetyl-D-glucosamine(anhydrous)N-Acetylmuramic acid  (cytosol)

26. N-Acetyl-D-glucosamine(anhydrous)N-Acetylmuramyl-tetrapeptide L,D-carboxypeptidase (AGM4PCP)
   N-Acetyl-D-glucosamine(anhydrous)N-Acetylmuramyl-tetrapeptide + H2O → N-Acetyl-D-glucosamine(anhydrous)N-Acetylmuramyl-tripeptide + ala-D  (cytosol)

27. Murein D,D-endopeptidase (murein3px4p) (periplasm) (MDDEP2pp)
   H2O + Two disacharide linked murein units, tripeptide crosslinked tetrapeptide (A2pm->D-ala) (middle of chain) → Two linked disacharide tetrapeptide and tripeptide murein units (uncrosslinked, middle of chain)  (periplasm)

28. Murein lytic transglycosylase (murein4p3p) (periplasm) (MLTGY2pp)
   Two linked disacharide tetrapeptide and tripeptide murein units (uncrosslinked, middle of chain) → N-Acetyl-D-glucosamine(anhydrous)N-Acetylmuramyl-tetrapeptide + N-Acetyl-D-glucosamine(anhydrous)N-Acetylmuramyl-tripeptide  (periplasm)

29. Murein D,D-endopeptidase (murein5px4p) (periplasm) (MDDEP3pp)
   H2O + Two disacharide linked murein units, pentapeptide crosslinked tetrapeptide (A2pm->D-ala) (middle of chain) → Two linked disacharide pentapeptide and tetrapeptide murein units (uncrosslinked, middle of chain)  (periplasm)

30. Murein D,D-endopeptidase (murein4px4px4p) (periplasm) (MDDEP4pp)
   H2O + Three disacharide linked murein units (tetrapeptide crosslinked tetrapeptide (A2pm->D-ala) & tetrapeptide corsslinked tetrapeptide (A2pm->D-ala)) (middle of chain) → Three disacharide linked murein units (tetrapeptide crosslinked tetrapeptide (A2pm->D-ala), one uncrosslinked tetrapaptide) (middle of chain)  (periplasm)

31. Murein L,D-endopeptidase (murein3px3p) (periplasm) (MLDEP1pp)
   H2O + Two disacharide linked murein units, tripeptide crosslinked tripeptide (A2pm->A2pm) (middle of chain) → Two linked disacharide tripeptide murein units (uncrosslinked, middle of chain)  (periplasm)

32. Murein lytic transglycosylase (murein3p3p) (periplasm) (MLTGY3pp)
   Two linked disacharide tripeptide murein units (uncrosslinked, middle of chain) → 2 N-Acetyl-D-glucosamine(anhydrous)N-Acetylmuramyl-tripeptide  (periplasm)

33. Murein L,D-endopeptidase (murein5px3p) (periplasm) (MLDEP2pp)
   H2O + Two disacharide linked murein units, pentapeptide corsslinked tripeptide (A2pm->A2pm) (middle of chain) → Two linked disacharide pentapeptide and tripeptide murein units (uncrosslinked, middle of chain)  (periplasm)